One subsystem of AGORA2 Staphylococcus aureus PM1, a genome-scale metabolic model of Staphylococcus aureus PM1, version 2.01: 5 reactions and 5 genes.

1. acetolactate decarboxylase, EC 4.1.1.5
   (S)-2-Acetolactate + H+ → (R)-Acetoin + CO2  (cytosol)
   Genes: SAPM1_RS08325 or SAPM1_RS10525

2. acetoin dehydrogenase complex, EC 2.3.1.190
   (R)-Acetoin + CoA + NAD+ ⇌ Acetaldehyde + Acetyl-CoA + H+ + NADH  (cytosol)

3. R R butanediol dehydrogenase, EC 1.1.1.4
   R R 2 3 Butanediol + NAD+ ⇌ (R)-Acetoin + H+ + NADH  (cytosol)
   Genes: SAPM1_RS12610

4. acyl-CoA dehydrogenase (butanoyl-CoA), EC 1.3.8.1
   crotonoyl-CoA(4-) + H+ + NADH ⇌ Butanoyl-CoA + NAD+  (cytosol)
   Genes: SAPM1_RS04350 or SAPM1_RS08675

5. acyl-CoA dehydrogenase (hexanoyl-CoA), EC 1.3.8.1
   H+ + trans-Hex-2-enoyl-CoA + NADH ⇌ Hexanoyl-CoA (n-C6:0CoA) + NAD+  (cytosol)
   Genes: SAPM1_RS08675 or SAPM1_RS04350

Genes: SAPM1_RS08325, SAPM1_RS10525, SAPM1_RS04350, SAPM1_RS08675, SAPM1_RS12610

Subsystem: Butanoate metabolism